biomass (sysbiolux/ISB705MetabolicNetworkModeling): Squalene and cholesterol synthesis
Organism: Homo sapiens
5 reactions and 6 genes.

1. Desmosterol Reductase (DSREDUCr)
   Hydrogen Ion + NADPH + Desmosterol => NADP + Cholesterol  (endoplasmic reticulum)
   Genes: DHCR24

2. Mevalonate Kinase (ATP) Cytosol (MEVK1c)
   ATP + Mevalonic acid => Hydrogen Ion + ADP + Mevalonic acid-5P  (cytosol)
   Genes: MVK
   MetaNetX MNXR3507

3. "Phosphomevalonate Kinase, Cytosol" (PMEVKc)
   ATP + Mevalonic acid-5P => ADP + (S)-5-Diphosphomevalonic acid  (cytosol)
   Genes: PMVK
   MetaNetX MNXR69766

4. "Diphosphomevalonate Decarboxylase, Cytosol" (DPMVDc)
   ATP + (S)-5-Diphosphomevalonic acid => CO2 + ADP + Phosphate + Isopentenyl pyrophosphate  (cytosol)
   Genes: MVD
   MetaNetX MNXR68753

5. Isopentenyl-Diphosphate D-Isomerase (IPDDI), EC 5.3.3.2
   Isopentenyl pyrophosphate <=> Dimethylallylpyrophosphate  (cytosol)
   Genes: IDI1 or IDI2
   KEGG R01123; MetaNetX MNXR100796

Genes: MVD, DHCR24, IDI1, IDI2, MVK, PMVK